# Cardiolipin Biosynthesis CL(16:0/22:5(4Z,7Z,10Z,13Z,16Z)/16:1(9Z)/16:0) (SMP0077546, PW078562)

Organism: Bos taurus
Category: Metabolite Pathway / Metabolic
Propagated by homology from SMP0027349

## Summary
Cardiolipin (CL) is an important component of the inner mitochondrial membrane where it constitutes about 20% of the total lipid composition. It is essential for the optimal function of numerous enzymes that are involved in mitochondrial energy metabolism. (Wikipedia) Cardiolipin biosynthesis occurs mainly in the mitochondria, but there also exists an alternative synthesis route for CDP-diacylglycerol that takes place in the endoplasmic reticulum. This second route may supplement this pathway. All membrane-localized enzymes are coloured dark green in the image. First, dihydroxyacetone phosphate (or glycerone phosphate) from glycolysis is used by the cytosolic enzyme glycerol-3-phosphate dehydrogenase [NAD(+)] to synthesize sn-glycerol 3-phosphate. Second, the mitochondrial outer membrane enzyme glycerol-3-phosphate acyltransferase esterifies an acyl-group to the sn-1 position of sn-glycerol 3-phosphate to form 1-acyl-sn-glycerol 3-phosphate (lysophosphatidic acid or LPA). Third, the enzyme 1-acyl-sn-glycerol-3-phosphate acyltransferase converts LPA into phosphatidic acid (PA or 1,2-diacyl-sn-glycerol 3-phosphate) by esterifying an acyl-group to the sn-2 position of the glycerol backbone. PA is then transferred to the inner mitochondrial membrane to continue cardiolipin synthesis. Fourth, magnesium-dependent phosphatidate cytidylyltransferase catalyzes the conversion of PA into CDP-diacylglycerol. Fifth, CDP-diacylglycerol--glycerol-3-phosphate 3-phosphatidyltransferase synthesizes phosphatidylglycerophosphate (PGP). Sixth, phosphatidylglycerophosphatase and protein-tyrosine phosphatase dephosphorylates PGP to form phosphatidylglycerol (PG). Last, cardiolipin synthase catalyzes the synthesis of cardiolipin by transferring a phosphatidyl group from a second CDP-diacylglycerol to PG. It requires a divalent metal cation cofactor.

## Steps
1. NADH + Dihydroxyacetone phosphate + Hydrogen Ion => NAD + Glycerol 3-phosphate; enzyme: Glycerol-3-phosphate dehydrogenase [NAD(+)], cytoplasmic (GPD1)
2. Palmityl-CoA + Glycerol 3-phosphate => Coenzyme A + LPA(16:0/0:0); enzyme: Dihydroxyacetone phosphate acyltransferase (GNPAT)
3. Osbondoyl-CoA + LPA(16:0/0:0) => Coenzyme A + PA(16:0/22:5(4Z,7Z,10Z,13Z,16Z)); enzyme: 1-acyl-sn-glycerol-3-phosphate acyltransferase delta (AGPAT4)
4. Transport: PA(16:0/22:5(4Z,7Z,10Z,13Z,16Z)) [Mitochondrial Outer Membrane] => PA(16:0/22:5(4Z,7Z,10Z,13Z,16Z)) [Mitochondrial Inner Membrane]
5. PA(16:0/22:5(4Z,7Z,10Z,13Z,16Z)) + Cytidine triphosphate => CDP-DG(16:0/22:5(4Z,7Z,10Z,13Z,16Z)) + Pyrophosphate; enzyme: Phosphatidate cytidylyltransferase 2 (CDS2); EC 2.7.7.41
6. CDP-DG(16:0/22:5(4Z,7Z,10Z,13Z,16Z)) + Glycerol 3-phosphate => Cytidine monophosphate + PGP(16:0/22:5(4Z,7Z,10Z,13Z,16Z)); enzyme: CDP-diacylglycerol--glycerol-3-phosphate 3-phosphatidyltransferase, mitochondrial (PGS1); EC 2.7.8.5
7. Water + PGP(16:0/22:5(4Z,7Z,10Z,13Z,16Z)) => PG(16:0/22:5(4Z,7Z,10Z,13Z,16Z)) + Phosphate; enzyme: Protein tyrosine phosphatase, mitochondrial 1 (PTPMT1)
8. CDP-DG(16:1(9Z)/16:0) + PG(16:0/22:5(4Z,7Z,10Z,13Z,16Z)) => Cytidine monophosphate + CL(16:0/22:5(4Z,7Z,10Z,13Z,16Z)/16:1(9Z)/16:0); enzyme: CRLS1 protein (CRLS1)

## Linked pathways
Glycolysis via Dihydroxyacetone phosphate

## Proteins
Glycerol-3-phosphate dehydrogenase [NAD(+)], cytoplasmic (GPD1, Q5EA88); Phosphatidate cytidylyltransferase 2 (CDS2, A0JNC1); Dihydroxyacetone phosphate acyltransferase (GNPAT, A4IF87); CDP-diacylglycerol--glycerol-3-phosphate 3-phosphatidyltransferase, mitochondrial (PGS1, Q2KJ28); CRLS1 protein (CRLS1, A5PJS7); Protein tyrosine phosphatase, mitochondrial 1 (PTPMT1, Q2NKZ7); 1-acyl-sn-glycerol-3-phosphate acyltransferase delta (AGPAT4, Q5E9R2)

## Metabolites
CDP-DG(16:0/22:5(4Z,7Z,10Z,13Z,16Z)); CDP-DG(16:1(9Z)/16:0); CL(16:0/22:5(4Z,7Z,10Z,13Z,16Z)/16:1(9Z)/16:0); Coenzyme A; Cytidine monophosphate; Cytidine triphosphate; Dihydroxyacetone phosphate; Glycerol 3-phosphate; Hydrogen Ion; LPA(16:0/0:0); NAD; NADH; Osbondoyl-CoA; PA(16:0/22:5(4Z,7Z,10Z,13Z,16Z)); PG(16:0/22:5(4Z,7Z,10Z,13Z,16Z)); PGP(16:0/22:5(4Z,7Z,10Z,13Z,16Z)); Palmityl-CoA; Phosphate; Pyrophosphate; Water

## References
PMID 22409430, PMID 16305752, PMID 19393038